Tryptophan metabolism in Escherichia coli FRIK1999
Subsystem of AGORA2 Escherichia coli FRIK1999, a genome-scale metabolic model of Escherichia coli FRIK1999, version 2.01. It holds 18 reactions and 25 genes.

- 5-hydroxy-L-tryptophan + H+ => CO2 + Serotonin in the cytosol. 5-Hydroxy-L-Tryptophan Decarboxy-Lyase (EC 4.1.1.28), encoded by BF05_RS02115 or WP_001005582.1.
- 5-hydroxykynurenine + H+ => 5-Hydroxykynurenamine + CO2 in the cytosol. 5-Hydroxykynurenamine Decarboxy-Lyase (EC 4.1.1.28), encoded by BF05_RS02115 or WP_001005582.1.
- 2 Acetyl-CoA <=> Acetoacetyl-CoA + CoA in the cytosol. Acetyl Coenzyme A C-Acetyltransferase (EC 2.3.1.9), encoded by (BF05_RS02675 or BF05_RS10035) or (BF05_RS10035 or BF05_RS07775 or BF05_RS02675 or WP_000656027.1).
- chorismate + L-glutamine => anthranilate + L-glutamate + H+ + Pyruvate in the cytosol. anthranilate synthase (EC 4.1.3.27), encoded by 1005477.3.1977_2_5.peg or 1005477.3.1978_1.peg.
- anthranilate + 5-Phospho-alpha-D-ribose 1-diphosphate => Diphosphate + N-(5-Phospho-D-ribosyl)anthranilate in the cytosol. anthranilate phosphoribosyltransferase (EC 2.4.2.18), encoded by 1005477.3.1977_2_5.peg.
- N-(5-Phospho-D-ribosyl)anthranilate <=> 1-(2-Carboxyphenylamino)-1-deoxy-D-ribulose 5-phosphate in the cytosol. phosphoribosylanthranilate isomerase (EC 5.3.1.24), encoded by 1005477.3.1976_9_6.peg.
- 1-(2-Carboxyphenylamino)-1-deoxy-D-ribulose 5-phosphate + H+ => C-(3-Indolyl)-glycerol 3-phosphate + CO2 + H2O in the cytosol. indole-3-glycerol-phosphate synthase (EC 4.1.1.48), encoded by 1005477.3.1976_9_6.peg.
- C-(3-Indolyl)-glycerol 3-phosphate + L-serine => Glyceraldehyde 3-phosphate + H2O + L-tryptophan in the cytosol. tryptophan synthase (indoleglycerol phosphate) (EC 4.2.1.20), encoded by 1005477.3.1974_10.peg or 1005477.3.1975_11.peg.
- C-(3-Indolyl)-glycerol 3-phosphate <=> Glyceraldehyde 3-phosphate + Indole in the cytosol. (1S,2R)-1-C-(indol-3-yl)glycerol 3-phosphate (EC 4.2.1.20), encoded by (BF05_RS16180 and BF05_RS16175) or BF05_RS22415.
- Indole + L-serine => H2O + L-tryptophan in the cytosol. tryptophan synthase (indole) (EC 4.2.1.122, 4.2.1.20), encoded by (BF05_RS16175 and BF05_RS16180) or BF05_RS22415.
- H+ + L-tryptophan => CO2 + Tryptamine in the cytosol. L-Tryptophan Decarboxy-Lyase (EC 4.1.1.28), encoded by BF05_RS02115 or WP_001005582.1.
- O2 + L-tryptophan => CO2 + H2O + Indole-3-acetamide in the cytosol. Tryptophan 2-monooxygenase (EC 1.13.12.3), no gene assigned.
- H2O + L-tryptophan => Indole + Ammonium + Pyruvate in the cytosol. Tryptophanase (L-tryptophan) irreversible, no gene assigned.
- chorismate + Ammonium => anthranilate + H2O + H+ + Pyruvate in the cytosol. anthranilate synthase 2 (EC 4.1.3.27), encoded by (BF05_RS16160 and BF05_RS16165) or (BF05_RS22605 or WP_000052201.1).
- 5-(beta-Formylethyl)-4,6-dihydroxypicolinate + H2O + NADP+ <=> 5-(beta-Carboxyethyl)-4,6-dihydroxypicolinate + 2 H+ + NADPH in the cytosol. 5-(2-Formylethyl)-4,6-dihydroxypicolinate: NADP+ Oxidoreductase, encoded by WP_000799956.1 or BF05_RS05020.
- 5-(beta-Formylethyl)-4,6-dihydroxypicolinate + H2O + NAD+ <=> 5-(beta-Carboxyethyl)-4,6-dihydroxypicolinate + 2 H+ + NADH in the cytosol. 5-(2-Formylethyl)-4,6-dihydroxypicolinate: NAD+ Oxidoreductase, encoded by BF05_RS05020 or WP_000799956.1.
- 2 3-hydroxyanthranilate + 4 O2 => Cinnavalininate + 2 Hydrogen peroxide + 4 H+ + 2 superoxide in the cytosol. Catalase (EC 1.11.1.6), encoded by BF05_RS18500 or WP_000488340.1 or BF05_RS02180 or BF05_RS13815.
- cis,cis-2-amino-3-(3-oxoprop-1-enyl)but-2-enedioate + H+ => 2-aminomuconate 6-semialdehyde(1-) + CO2 in the cytosol. Picolinic Acid Decarboxylase (EC 4.1.1.45), encoded by WP_001301499.1.